A KEGG organism pathway
Organism: Halobacterium sp. BOL4-2 (Prokaryotes > Archaea > Methanobacteriota > Halobacterium)
Projected from a reference pathway through KEGG orthologs, so not all of it need apply to this organism.
Only part of this genome's gene assignments is listed here.

## Genes
pabB (JRZ79_01410): aminodeoxychorismate synthase, component I [K01657; EC 4.1.3.27]
trpE (JRZ79_06400): anthranilate synthase component I [K01657; EC 4.1.3.27]
JRZ79_01415: aminodeoxychorismate/anthranilate synthase component II [K01658; EC 4.1.3.27]
JRZ79_06395: aminodeoxychorismate/anthranilate synthase component II [K01658; EC 4.1.3.27]
JRZ79_05215: long-chain fatty acid--CoA ligase [K01897; EC 6.2.1.3]
JRZ79_08035: long-chain fatty acid--CoA ligase [K01897; EC 6.2.1.3]
JRZ79_09955: ABC transporter ATP-binding protein [K02031]
JRZ79_09970: ABC transporter permease [K02034]
secY (JRZ79_06685): preprotein translocase subunit SecY [K03076]
JRZ79_09655: signal recognition particle protein Srp54 [K03106; EC 3.6.5.4]
ftsY (JRZ79_09665): fused signal recognition particle receptor [K03110]
JRZ79_05220: N-acyl homoserine lactonase family protein [K13075; EC 3.1.1.81]

The pathway described above: Quorum sensing - Halobacterium sp. BOL4-2
KEGG pathway habo02024
Class: Cellular Processes > Cellular community - prokaryotes

Quorum sensing (QS) is a regulatory system that allows bacteria to share information about cell density and adjust gene expression accordingly. All QS bacteria produce and release chemical signal molecules called autoinducers (AIs) that increase in concentration as a function of cell density. The most commonly studied AIs belong to one of the following three categories: acylated homoserine lactones, also referred to as AI-1, used by Gram-negative bacteria; peptide signals, used by Gram-positive bacteria; and AI-2, used by both Gram-negative and Gram-positive bacteria. QS can be divided into at least 4 steps: production of AIs by the bacterial cell; release of AIs, either actively or passively, into the surrounding environment; recognition of AIs by specific receptors; and leading to changes in gene regulation once they exceed a threshold concentration. The processes controlled by QS include virulence, competence, conjugation, antibiotic production, motility, sporulation, and biofilm formation.
